A KEGG organism pathway
Organism: Citrobacter freundii complex sp. CFNIH3 (Prokaryotes > Bacteria > Enterobacteria > Citrobacter)
Genes are placed on KEGG's reference pathway by orthology. The organism may not use every step.

## Genes
- C2U38_06000: molecular chaperone HtpG [K04079]
- C2U38_07290: tRNA-Met [K14230]
- C2U38_07310: tRNA-Met [K14230]
- C2U38_20300: tRNA-Met [K14230]
- C2U38_20305: tRNA-Met [K14230]
- C2U38_20310: tRNA-Met [K14230]
- C2U38_22005: tRNA-Met [K14230]
- C2U38_22760: tRNA-Met [K14230]
- C2U38_03380: molecular chaperone DnaK [K04043]
- groL (C2U38_01750): chaperonin GroEL [K04077; EC 5.6.1.7]
- C2U38_10885: gamma-glutamylcyclotransferase [K07232; EC 4.3.2.7]

The pathway described above: Integrated stress response (ISR) signaling pathway - Citrobacter freundii complex sp. CFNIH3
KEGG pathway cfq04156
Class: Cellular Processes > Cell growth and death
